Cysteine and methionine metabolism in Moraxella catarrhalis BBH18
Subsystem of 1236608.7 (emmamglass/Bacterial_Pathogens_GENRE_Database), a genome-scale metabolic model of Moraxella catarrhalis BBH18. It holds 17 reactions and 21 genes.
The model file names no subsystems; reactions are grouped by the subsystem or pathway that their identifiers have in BiGG, VMH, KEGG or MetaCyc, so a group may be only a fragment of its pathway.
Identifiers like mct:MCR_0496 are KEGG genes, often of other species, which seem to stand in for this genome's matching genes.

1. Homoserine O-Succinyltransferase (rxn33981_c), EC 2.3.1.46
   Succinyl-CoA + L-Homoserine -> O-Succinyl-L-homoserine + CoA  (cytosol)
   Genes: mct:MCR_0496 or teq:TEQUI_0452

2. Acetyl-CoA:L-homoserine O-acetyltransferase (rxn01303_c), EC 2.3.1.31
   Acetyl-CoA + L-Homoserine -> O-Acetyl-L-homoserine + CoA  (cytosol)
   Genes: mct:MCR_0496 or teq:TEQUI_0452

3. Serine Acetyltransferase (rxn27109_c), EC 2.3.1.30
   Acetyl-CoA + L-Serine <-> CoA + O-Acetyl-L-serine  (cytosol)
   Genes: mct:MCR_1180

4. Cysteine Synthase (rxn32343_c), EC 2.5.1.47, 2.5.1.65
   H2S + O-Acetyl-L-serine -> Acetate + L-Cysteine  (cytosol)
   Genes: pfla:Pflav_073950 or mct:MCR_1839

5. O3-Acetyl-L-serine acetate-lyase (adding hydrogen sulfide) (rxn02246_c), EC 2.5.1.47, 2.5.1.48
   H2S2O3 + O-Acetyl-L-serine <-> S-sulfocysteine + Acetate + H+  (cytosol)
   Genes: mct:MCR_0154

6. L-Cysteine Hydrogen-Sulfide-Lyase (Deaminating; Pyruvate-Forming) (rxn33352_c), EC 4.1.99.1, 4.4.1.1, 4.4.1.28
   H2O + L-Cysteine -> NH3 + Pyruvate + H+ + H2S  (cytosol)
   Genes: mct:MCR_0048

7. L-Cystine L-Cysteine-Lyase (Deaminating) (rxn01735_c), EC 4.4.1.1, 4.4.1.8
   L-Cystine + H2O <-> Thiocysteine + NH3 + Pyruvate  (cytosol)
   Genes: mct:MCR_0048

8. (R)-2-hydroxyacid:NAD+ oxidoreductase (rxn04934_c), EC 1.1.1.272, 1.1.1.337
   (2R)-3-Sulfolactate + NAD <-> 3-Sulfopyruvate + NADH + H+  (cytosol)
   Genes: mct:MCR_1446

9. 2-keto-4-methylthiobutyrate transamination (rxn32249_c), EC 2.6.1.5, 2.6.1.57
   4-methylthio 2-oxobutyrate + L-Glutamate <-> 2-Oxoglutarate + L-Methionine  (cytosol)
   Genes: mct:MCR_1818

10. Methionine Adenosyltransferase (rxn28979_c), EC 2.5.1.6
   H2O + ATP + L-Methionine -> Phosphate + PPi + S-Adenosyl-L-methionine + H+  (cytosol)
   Genes: mct:MCR_0654

11. DNA (cytosine-5-)-methyltransferase (rxn35283_c), EC 2.1.1.37
   DNA cytosine + S-Adenosyl-L-methionine <-> DNA 5-methylcytosine + S-Adenosyl-homocysteine + H+  (cytosol)
   Genes: sgq:SGLAD_v1c04160 or ank:AnaeK_3948 or moi:MOVS_03385 or ngk:NGK_2479 or mct:MCR_1795 or echg:FY206_05140 or mct:MCR_1876

12. ADENOSYLHOMOCYSTEINASE-RXN (rxn33400_c), EC 3.3.1.1
   H2O + S-Adenosyl-homocysteine <-> Homocysteine + Adenosine  (cytosol)
   Genes: mct:MCR_0687

13. 5-Methyltetrahydropteroyltriglutamate---Homocysteine S-Methyltransferase (rxn35284_c), EC 2.1.1.14
   Homocysteine + 5-Methyltetrahydropteroyltri-L-glutamate -> Tetrahydropteroyltri-L-glutamate + L-Methionine  (cytosol)
   Genes: mct:MCR_1467

14. L-Serine hydro-lyase (deaminating) (rxn00426_c), EC 4.3.1.17
   L-Serine <-> Dehydroalanine + H2O  (cytosol)
   Genes: mct:MCR_1041

15. Beta-cystathionase (rxn30634_c), EC 4.4.1.8
   (2R)-2-azaniumyl-4-{[(2R)-2-azaniumyl-2-carboxylatoethyl]sulfanyl}butanoate + H2O -> NH3 + Pyruvate + Homocysteine  (cytosol)
   Genes: mct:MCR_0048

16. Putrescine Aminopropyltransferase (rxn28988_c), EC 2.5.1.16
   S-Adenosylmethioninamine + Putrescine <-> 5-Methylthioadenosine + H+ + Spermidine  (cytosol)
   Genes: ppun:PP4_30960

17. S-Adenosylmethioninamine:Spermidine 3-Aminopropyltransferase (rxn34576_c), EC 2.5.1.16, 2.5.1.22
   Spermine + H+ + 5-Methylthioadenosine <-> Spermidine + S-Adenosylmethioninamine  (cytosol)
   Genes: ppun:PP4_30960

Genes: pfla:Pflav_073950, mct:MCR_1839, mct:MCR_0496, teq:TEQUI_0452, mct:MCR_1180, mct:MCR_1446, sgq:SGLAD_v1c04160, ank:AnaeK_3948, moi:MOVS_03385, ngk:NGK_2479, mct:MCR_1795, echg:FY206_05140, mct:MCR_1876, mct:MCR_1467, mct:MCR_1818, mct:MCR_1041, mct:MCR_0154, mct:MCR_0654, mct:MCR_0687, mct:MCR_0048, ppun:PP4_30960